Biosynthesis of amino acids - Azospira inquinata
KEGG pathway aiq01230
Organism: Azospira inquinata (Prokaryotes > Bacteria > Betaproteobacteria > Azospira)
Genes are placed on KEGG's reference pathway by orthology. The organism may not use every step.
Only part of this genome's gene assignments is listed here.
Class: Pathway map

Valine/isoleucine biosynthesis, pyruvate => valine / 2-oxobutanoate => isoleucine (module M00019, complete in this genome):
(1) Pyruvate => (S)-2-Acetolactate. (S)-2-Acetolactate + CO2 <=> 2 Pyruvate (R00226, EC 2.2.1.6). Catalysed by acetolactate synthase I/II/III large subunit: ilvB (Azoinq_03190), ilvB (Azoinq_11775); acetolactate synthase I/III small subunit: ilvN (Azoinq_03185), ilvN (Azoinq_11780).
(2) (S)-2-Acetolactate <=> 3-Hydroxy-3-methyl-2-oxobutanoic acid (R05071, EC 1.1.1.86). Catalysed by ketol-acid reductoisomerase: ilvC (Azoinq_03180).
(3) 3-Hydroxy-3-methyl-2-oxobutanoic acid => (R)-2,3-Dihydroxy-3-methylbutanoate. (R)-2,3-Dihydroxy-3-methylbutanoate + NADP+ <=> 3-Hydroxy-3-methyl-2-oxobutanoic acid + NADPH + H+ (R04440, EC 1.1.1.86). Catalysed by ketol-acid reductoisomerase: ilvC.
- Alternative to steps 2-3: (S)-2-Acetolactate => (R)-2,3-Dihydroxy-3-methylbutanoate. (R)-2,3-Dihydroxy-3-methylbutanoate + NADP+ <=> (S)-2-Acetolactate + NADPH + H+ (R04439, EC 1.1.1.86). Catalysed by ketol-acid reductoisomerase: ilvC.
(4) (R)-2,3-Dihydroxy-3-methylbutanoate => 3-Methyl-2-oxobutanoic acid. (R)-2,3-Dihydroxy-3-methylbutanoate <=> 3-Methyl-2-oxobutanoic acid + H2O (R04441, EC 4.2.1.9). Catalysed by dihydroxy-acid dehydratase: ilvD (Azoinq_08200).
(5) 3-Methyl-2-oxobutanoic acid <=> L-Valine. L-Valine + 2-Oxoglutarate <=> 3-Methyl-2-oxobutanoic acid + L-Glutamate (R01214, EC 2.6.1.42). Catalysed by branched-chain amino acid aminotransferase: Azoinq_02705.
(6) New starting compound: 2-Oxobutanoate => (S)-2-Aceto-2-hydroxybutanoate. Pyruvate + 2-Oxobutanoate <=> (S)-2-Aceto-2-hydroxybutanoate + CO2 (R08648, EC 2.2.1.6). Catalysed by acetolactate synthase I/II/III large subunit: ilvB; acetolactate synthase I/III small subunit: ilvN.
(7) (S)-2-Aceto-2-hydroxybutanoate <=> (R)-3-Hydroxy-3-methyl-2-oxopentanoate (R05069, EC 1.1.1.86). Catalysed by ketol-acid reductoisomerase: ilvC.
(8) (R)-3-Hydroxy-3-methyl-2-oxopentanoate => (R)-2,3-Dihydroxy-3-methylpentanoate. (R)-2,3-Dihydroxy-3-methylpentanoate + NADP+ <=> (R)-3-Hydroxy-3-methyl-2-oxopentanoate + NADPH + H+ (R05068, EC 1.1.1.86). Catalysed by ketol-acid reductoisomerase: ilvC.
(9) (R)-2,3-Dihydroxy-3-methylpentanoate => (S)-3-Methyl-2-oxopentanoic acid. (R)-2,3-Dihydroxy-3-methylpentanoate <=> (S)-3-Methyl-2-oxopentanoic acid + H2O (R05070, EC 4.2.1.9). Catalysed by dihydroxy-acid dehydratase: ilvD.
(10) (S)-3-Methyl-2-oxopentanoic acid <=> L-Isoleucine. L-Isoleucine + 2-Oxoglutarate <=> (S)-3-Methyl-2-oxopentanoic acid + L-Glutamate (R02199, EC 2.6.1.42). Catalysed by branched-chain amino acid aminotransferase: Azoinq_02705.

Lysine biosynthesis, succinyl-DAP pathway, aspartate => lysine (module M00016, complete in this genome):
(1) L-Aspartate => 4-Phospho-L-aspartate. ATP + L-Aspartate <=> ADP + 4-Phospho-L-aspartate (R00480, EC 2.7.2.4). Catalysed by aspartate kinase: Azoinq_13345.
(2) 4-Phospho-L-aspartate => L-Aspartate 4-semialdehyde. L-Aspartate 4-semialdehyde + Orthophosphate + NADP+ <=> 4-Phospho-L-aspartate + NADPH + H+ (R02291, EC 1.2.1.11). Catalysed by aspartate-semialdehyde dehydrogenase: asd (Azoinq_11850).
(3) L-Aspartate 4-semialdehyde => (2S,4S)-4-Hydroxy-2,3,4,5-tetrahydrodipicolinate. L-Aspartate 4-semialdehyde + Pyruvate <=> (2S,4S)-4-Hydroxy-2,3,4,5-tetrahydrodipicolinate + H2O (R10147, EC 4.3.3.7). Catalysed by 4-hydroxy-tetrahydrodipicolinate synthase: Azoinq_12525.
(4) (2S,4S)-4-Hydroxy-2,3,4,5-tetrahydrodipicolinate => 2,3,4,5-Tetrahydrodipicolinate. 2,3,4,5-Tetrahydrodipicolinate + NAD+ + H2O <=> (2S,4S)-4-Hydroxy-2,3,4,5-tetrahydrodipicolinate + NADH + H+ (R04198, EC 1.17.1.8). Catalysed by 4-hydroxy-tetrahydrodipicolinate reductase: dapB (Azoinq_12075). Alternatively: 2,3,4,5-Tetrahydrodipicolinate + NADP+ + H2O <=> (2S,4S)-4-Hydroxy-2,3,4,5-tetrahydrodipicolinate + NADPH + H+ (R04199, EC 1.17.1.8). Catalysed by 4-hydroxy-tetrahydrodipicolinate reductase: dapB.
(5) 2,3,4,5-Tetrahydrodipicolinate => N-Succinyl-2-L-amino-6-oxoheptanedioate. Succinyl-CoA + 2,3,4,5-Tetrahydrodipicolinate + H2O <=> CoA + N-Succinyl-2-L-amino-6-oxoheptanedioate (R04365, EC 2.3.1.117). Catalysed by 2,3,4,5-tetrahydropyridine-2,6-dicarboxylate N-succinyltransferase: dapD (Azoinq_00280).
(6) N-Succinyl-2-L-amino-6-oxoheptanedioate => N-Succinyl-LL-2,6-diaminoheptanedioate. N-Succinyl-LL-2,6-diaminoheptanedioate + 2-Oxoglutarate <=> N-Succinyl-2-L-amino-6-oxoheptanedioate + L-Glutamate (R04475, EC 2.6.1.17). Catalysed by acetylornithine/N-succinyldiaminopimelate aminotransferase: Azoinq_03360, Azoinq_11570; N-succinyldiaminopimelate aminotransferase: Azoinq_00275.
(7) N-Succinyl-LL-2,6-diaminoheptanedioate => LL-2,6-Diaminoheptanedioate. N-Succinyl-LL-2,6-diaminoheptanedioate + H2O <=> Succinate + LL-2,6-Diaminoheptanedioate (R02734, EC 3.5.1.18). Catalysed by succinyl-diaminopimelate desuccinylase: dapE (Azoinq_00290).
(8) LL-2,6-Diaminoheptanedioate <=> meso-2,6-Diaminoheptanedioate (R02735, EC 5.1.1.7). Catalysed by diaminopimelate epimerase: dapF (Azoinq_05655).
(9) meso-2,6-Diaminoheptanedioate => L-Lysine. meso-2,6-Diaminoheptanedioate <=> L-Lysine + CO2 (R00451, EC 4.1.1.20). Catalysed by diaminopimelate decarboxylase: lysA (Azoinq_05595).

Shikimate pathway, phosphoenolpyruvate + erythrose-4P => chorismate (module M00022, complete in this genome):
(1) Phosphoenolpyruvate + D-Erythrose 4-phosphate => 2-Dehydro-3-deoxy-D-arabino-heptonate 7-phosphate. Phosphoenolpyruvate + D-Erythrose 4-phosphate + H2O <=> 2-Dehydro-3-deoxy-D-arabino-heptonate 7-phosphate + Orthophosphate (R01826, EC 2.5.1.54). Catalysed by 3-deoxy-7-phosphoheptulonate synthase: aroG (Azoinq_02920), Azoinq_14670.
(2) 2-Dehydro-3-deoxy-D-arabino-heptonate 7-phosphate => 3-Dehydroquinate. 2-Dehydro-3-deoxy-D-arabino-heptonate 7-phosphate <=> 3-Dehydroquinate + Orthophosphate (R03083, EC 4.2.3.4). Catalysed by 3-dehydroquinate synthase: aroB (Azoinq_05540).
(3) 3-Dehydroquinate => 3-Dehydroshikimate. 3-Dehydroquinate <=> 3-Dehydroshikimate + H2O (R03084, EC 4.2.1.10). Catalysed by 3-dehydroquinate dehydratase II: aroQ (Azoinq_08930).
(4) 3-Dehydroshikimate => Shikimate. Shikimate + NADP+ <=> 3-Dehydroshikimate + NADPH + H+ (R02413, EC 1.1.1.25). Catalysed by shikimate dehydrogenase: aroE (Azoinq_08755).
(5) Shikimate => Shikimate 3-phosphate. ATP + Shikimate <=> ADP + Shikimate 3-phosphate (R02412, EC 2.7.1.71). Catalysed by shikimate kinase: Azoinq_05545.
(6) Shikimate 3-phosphate => 5-O-(1-Carboxyvinyl)-3-phosphoshikimate. Phosphoenolpyruvate + Shikimate 3-phosphate <=> Orthophosphate + 5-O-(1-Carboxyvinyl)-3-phosphoshikimate (R03460, EC 2.5.1.19). Catalysed by 3-phosphoshikimate 1-carboxyvinyltransferase: Azoinq_13265.
(7) 5-O-(1-Carboxyvinyl)-3-phosphoshikimate => Chorismate. 5-O-(1-Carboxyvinyl)-3-phosphoshikimate <=> Chorismate + Orthophosphate (R01714, EC 4.2.3.5). Catalysed by chorismate synthase: aroC (Azoinq_11820).

Histidine biosynthesis, PRPP => histidine (module M00026, complete in this genome):
(1) 5-Phospho-alpha-D-ribose 1-diphosphate => 1-(5-Phospho-D-ribosyl)-ATP. 1-(5-Phospho-D-ribosyl)-ATP + Diphosphate <=> ATP + 5-Phospho-alpha-D-ribose 1-diphosphate (R01071, EC 2.4.2.17). Catalysed by ATP phosphoribosyltransferase: Azoinq_03545; ATP phosphoribosyltransferase regulatory subunit: Azoinq_12910.
(2) 1-(5-Phospho-D-ribosyl)-ATP => Phosphoribosyl-AMP. 1-(5-Phospho-D-ribosyl)-ATP + H2O <=> Phosphoribosyl-AMP + Diphosphate (R04035, EC 3.6.1.31). Catalysed by phosphoribosyl-ATP pyrophosphohydrolase: Azoinq_03505.
(3) Phosphoribosyl-AMP => 5-(5-Phospho-D-ribosylaminoformimino)-1-(5-phosphoribosyl)-imidazole-4-carboxamide. Phosphoribosyl-AMP + H2O <=> 5-(5-Phospho-D-ribosylaminoformimino)-1-(5-phosphoribosyl)-imidazole-4-carboxamide (R04037, EC 3.5.4.19). Catalysed by phosphoribosyl-AMP cyclohydrolase: hisI (Azoinq_03510).
(4) 5-(5-Phospho-D-ribosylaminoformimino)-1-(5-phosphoribosyl)-imidazole-4-carboxamide <=> N-(5'-Phospho-D-1'-ribulosylformimino)-5-amino-1-(5''-phospho-D-ribosyl)-4-imidazolecarboxamide (R04640, EC 5.3.1.16). Catalysed by phosphoribosylformimino-5-aminoimidazole carboxamide ribotide isomerase: hisA (Azoinq_03520).
(5) N-(5'-Phospho-D-1'-ribulosylformimino)-5-amino-1-(5''-phospho-D-ribosyl)-4-imidazolecarboxamide => D-erythro-1-(Imidazol-4-yl)glycerol 3-phosphate. N-(5'-Phospho-D-1'-ribulosylformimino)-5-amino-1-(5''-phospho-D-ribosyl)-4-imidazolecarboxamide + L-Glutamine <=> D-erythro-1-(Imidazol-4-yl)glycerol 3-phosphate + 1-(5'-Phosphoribosyl)-5-amino-4-imidazolecarboxamide + L-Glutamate (R04558, EC 4.3.2.10). Catalysed by imidazole glycerol-phosphate synthase subunit HisF: hisF (Azoinq_03515); imidazole glycerol-phosphate synthase subunit HisH: hisH (Azoinq_03525).
(6) D-erythro-1-(Imidazol-4-yl)glycerol 3-phosphate => 3-(Imidazol-4-yl)-2-oxopropyl phosphate. D-erythro-1-(Imidazol-4-yl)glycerol 3-phosphate <=> 3-(Imidazol-4-yl)-2-oxopropyl phosphate + H2O (R03457, EC 4.2.1.19). Catalysed by imidazoleglycerol-phosphate dehydratase: hisB (Azoinq_03530).
(7) 3-(Imidazol-4-yl)-2-oxopropyl phosphate => L-Histidinol phosphate. L-Histidinol phosphate + 2-Oxoglutarate <=> 3-(Imidazol-4-yl)-2-oxopropyl phosphate + L-Glutamate (R03243, EC 2.6.1.9). Catalysed by histidinol-phosphate aminotransferase: Azoinq_03535, Azoinq_13255.
(8) L-Histidinol phosphate => L-Histidinol. Reaction R03013.
(9) L-Histidinol => L-Histidinal. L-Histidinol + NAD+ <=> L-Histidinal + NADH + H+ (R03012, EC 1.1.1.23). Catalysed by histidinol dehydrogenase: hisD (Azoinq_03540).
(10) L-Histidinal => L-Histidine. L-Histidinal + H2O + NAD+ <=> L-Histidine + NADH + H+ (R01163, EC 1.1.1.23). Catalysed by histidinol dehydrogenase: hisD.

Tryptophan biosynthesis, chorismate => tryptophan (module M00023, complete in this genome):
(1) Chorismate => Anthranilate. Chorismate + Ammonia <=> Anthranilate + Pyruvate + H2O (R00985, EC 4.1.3.27). Catalysed by anthranilate synthase component I: Azoinq_04135; anthranilate synthase component II: Azoinq_04130. Alternatively: Chorismate + L-Glutamine <=> Anthranilate + Pyruvate + L-Glutamate (R00986, EC 4.1.3.27). Catalysed by anthranilate synthase component I: Azoinq_04135; anthranilate synthase component II: Azoinq_04130.
(2) Anthranilate => N-(5-Phospho-D-ribosyl)anthranilate. N-(5-Phospho-D-ribosyl)anthranilate + Diphosphate <=> Anthranilate + 5-Phospho-alpha-D-ribose 1-diphosphate (R01073, EC 2.4.2.18). Catalysed by anthranilate phosphoribosyltransferase: trpD (Azoinq_04125).
(3) N-(5-Phospho-D-ribosyl)anthranilate <=> 1-(2-Carboxyphenylamino)-1-deoxy-D-ribulose 5-phosphate (R03509, EC 5.3.1.24). Catalysed by phosphoribosylanthranilate isomerase: Azoinq_11870.
(4) 1-(2-Carboxyphenylamino)-1-deoxy-D-ribulose 5-phosphate => Indoleglycerol phosphate. 1-(2-Carboxyphenylamino)-1-deoxy-D-ribulose 5-phosphate <=> Indoleglycerol phosphate + CO2 + H2O (R03508, EC 4.1.1.48). Catalysed by indole-3-glycerol phosphate synthase: trpC (Azoinq_04120).
(5) Indoleglycerol phosphate => L-Tryptophan. L-Serine + Indoleglycerol phosphate <=> L-Tryptophan + D-Glyceraldehyde 3-phosphate + H2O (R02722, EC 4.2.1.20). Catalysed by tryptophan synthase alpha chain: Azoinq_11880; tryptophan synthase beta chain: trpB (Azoinq_11875); tryptophan synthase beta chain: Azoinq_09175.

Glycolysis, core module involving three-carbon compounds (module M00002, complete in this genome):
(1) Glycerone phosphate <=> D-Glyceraldehyde 3-phosphate. D-Glyceraldehyde 3-phosphate <=> Glycerone phosphate (R01015, EC 5.3.1.1). Catalysed by triosephosphate isomerase (TIM): Azoinq_12145.
(2) D-Glyceraldehyde 3-phosphate <=> 3-Phospho-D-glyceroyl phosphate. D-Glyceraldehyde 3-phosphate + Orthophosphate + NAD+ <=> 3-Phospho-D-glyceroyl phosphate + NADH + H+ (R01061, EC 1.2.1.12). Catalysed by glyceraldehyde 3-phosphate dehydrogenase (phosphorylating): gap (Azoinq_03750).
(3) 3-Phospho-D-glyceroyl phosphate <=> 3-Phospho-D-glycerate. ATP + 3-Phospho-D-glycerate <=> ADP + 3-Phospho-D-glyceroyl phosphate (R01512, EC 2.7.2.3). Catalysed by phosphoglycerate kinase: Azoinq_03790.
(4) 3-Phospho-D-glycerate <=> 2-Phospho-D-glycerate. 2-Phospho-D-glycerate <=> 3-Phospho-D-glycerate (R01518, EC 5.4.2.11, 5.4.2.12). Catalysed by 2,3-bisphosphoglycerate-independent phosphoglycerate mutase: Azoinq_13850; 2,3-bisphosphoglycerate-dependent phosphoglycerate mutase: Azoinq_04860.
(5) 2-Phospho-D-glycerate <=> Phosphoenolpyruvate. 2-Phospho-D-glycerate <=> Phosphoenolpyruvate + H2O (R00658, EC 4.2.1.11). Catalysed by enolase 1/2/3: eno (Azoinq_01205).
(6) Phosphoenolpyruvate => Pyruvate. ATP + Pyruvate <=> ADP + Phosphoenolpyruvate (R00200, EC 2.7.1.40). Catalysed by pyruvate kinase: pyk (Azoinq_03835).

Threonine biosynthesis, aspartate => homoserine => threonine (module M00018, complete in this genome):
(1) L-Aspartate => 4-Phospho-L-aspartate. Reaction R00480 (Azoinq_13345), as in step 1 of module M00016.
(2) 4-Phospho-L-aspartate => L-Aspartate 4-semialdehyde. Reaction R02291 (asd), as in step 2 of module M00016.
(3) L-Aspartate 4-semialdehyde => L-Homoserine. L-Homoserine + NAD+ <=> L-Aspartate 4-semialdehyde + NADH + H+ (R01773, EC 1.1.1.3). Catalysed by homoserine dehydrogenase: Azoinq_01790. Alternatively: L-Homoserine + NADP+ <=> L-Aspartate 4-semialdehyde + NADPH + H+ (R01775, EC 1.1.1.3). Catalysed by homoserine dehydrogenase: Azoinq_01790.
(4) L-Homoserine => O-Phospho-L-homoserine. ATP + L-Homoserine <=> ADP + O-Phospho-L-homoserine (R01771, EC 2.7.1.39). Catalysed by phosphoserine / homoserine phosphotransferase: thrH (Azoinq_06575); homoserine kinase type II: Azoinq_08845.
(5) O-Phospho-L-homoserine => L-Threonine. O-Phospho-L-homoserine + H2O <=> L-Threonine + Orthophosphate (R01466, EC 4.2.3.1). Catalysed by threonine synthase: Azoinq_01785.

Ornithine biosynthesis, glutamate => ornithine (module M00028, complete in this genome):
(1) L-Glutamate => N-Acetyl-L-glutamate. Acetyl-CoA + L-Glutamate <=> CoA + N-Acetyl-L-glutamate (R00259, EC 2.3.1.1). Catalysed by glutamate N-acetyltransferase / amino-acid N-acetyltransferase: argJ (Azoinq_04170); amino-acid N-acetyltransferase: argA (Azoinq_03700).
(2) N-Acetyl-L-glutamate => N-Acetyl-L-glutamate 5-phosphate. ATP + N-Acetyl-L-glutamate <=> ADP + N-Acetyl-L-glutamate 5-phosphate (R02649, EC 2.7.2.8). Catalysed by acetylglutamate kinase: argB (Azoinq_04655).
(3) N-Acetyl-L-glutamate 5-phosphate => N-Acetyl-L-glutamate 5-semialdehyde. N-Acetyl-L-glutamate 5-semialdehyde + Orthophosphate + NADP+ <=> N-Acetyl-L-glutamate 5-phosphate + NADPH + H+ (R03443, EC 1.2.1.38). Catalysed by N-acetyl-gamma-glutamyl-phosphate reductase: argC (Azoinq_06750).
(4) N-Acetyl-L-glutamate 5-semialdehyde => N-Acetylornithine. N-Acetylornithine + 2-Oxoglutarate <=> N-Acetyl-L-glutamate 5-semialdehyde + L-Glutamate (R02283, EC 2.6.1.11). Catalysed by acetylornithine/N-succinyldiaminopimelate aminotransferase: Azoinq_03360, Azoinq_11570.
(5) N-Acetylornithine => L-Ornithine. N-Acetylornithine + L-Glutamate <=> L-Ornithine + N-Acetyl-L-glutamate (R02282, EC 2.3.1.35). Catalysed by glutamate N-acetyltransferase / amino-acid N-acetyltransferase: argJ.

Phenylalanine biosynthesis, chorismate => phenylpyruvate => phenylalanine (module M00024, complete in this genome):
(1) Chorismate <=> Prephenate (R01715, EC 5.4.99.5). Catalysed by chorismate mutase / prephenate dehydratase: pheA (Azoinq_13250).
(2) Prephenate => Phenylpyruvate. Prephenate <=> Phenylpyruvate + H2O + CO2 (R01373, EC 4.2.1.51). Catalysed by chorismate mutase / prephenate dehydratase: pheA.
(3) Phenylpyruvate => L-Phenylalanine. L-Phenylalanine + 2-Oxoglutarate <=> Phenylpyruvate + L-Glutamate (R00694, EC 2.6.1.57, 2.6.1.9). Catalysed by histidinol-phosphate aminotransferase: Azoinq_03535, Azoinq_13255; aromatic-amino-acid transaminase: Azoinq_14475.

Tyrosine biosynthesis, chorismate => HPP => tyrosine (module M00025, complete in this genome):
(1) Chorismate => Prephenate. Reaction R01715 (pheA), as in step 1 of module M00024.
(2) Prephenate => 3-(4-Hydroxyphenyl)pyruvate. Prephenate + NAD+ <=> 3-(4-Hydroxyphenyl)pyruvate + CO2 + NADH + H+ (R01728, EC 1.3.1.12). Catalysed by prephenate dehydrogenase: Azoinq_13260.
(3) 3-(4-Hydroxyphenyl)pyruvate => L-Tyrosine. L-Tyrosine + 2-Oxoglutarate <=> 3-(4-Hydroxyphenyl)pyruvate + L-Glutamate (R00734, EC 2.6.1.57, 2.6.1.9). Catalysed by histidinol-phosphate aminotransferase: Azoinq_03535, Azoinq_13255; aromatic-amino-acid transaminase: Azoinq_14475.

Citrate cycle, first carbon oxidation, oxaloacetate => 2-oxoglutarate (module M00010, complete in this genome):
(1) Oxaloacetate + Acetyl-CoA => Citrate. Citrate + CoA <=> Acetyl-CoA + H2O + Oxaloacetate (R00351, EC 2.3.3.1). Catalysed by citrate synthase: gltA (Azoinq_13550).
(2) Citrate => Isocitrate. Citrate <=> cis-Aconitate + H2O (R01325, EC 4.2.1.3). Catalysed by aconitate hydratase 2 / 2-methylisocitrate dehydratase: acnB (Azoinq_13495). Then: Isocitrate <=> cis-Aconitate + H2O (R01900, EC 4.2.1.3). Catalysed by aconitate hydratase 2 / 2-methylisocitrate dehydratase: acnB. Alternatively: Citrate <=> Isocitrate (R01324, EC 4.2.1.3). Catalysed by aconitate hydratase 2 / 2-methylisocitrate dehydratase: acnB.
(3) Isocitrate => 2-Oxoglutarate. Isocitrate + NADP+ <=> Oxalosuccinate + NADPH + H+ (R01899, EC 1.1.1.42). Catalysed by isocitrate dehydrogenase: icd (Azoinq_11405), Azoinq_11410. Then: Oxalosuccinate <=> 2-Oxoglutarate + CO2 (R00268, EC 1.1.1.42). Catalysed by isocitrate dehydrogenase: icd, Azoinq_11410. Alternatively: Isocitrate + NADP+ <=> 2-Oxoglutarate + CO2 + NADPH + H+ (R00267, EC 1.1.1.42). Catalysed by isocitrate dehydrogenase: icd, Azoinq_11410.

Proline biosynthesis, glutamate => proline (module M00015, complete in this genome):
(1) L-Glutamate => L-Glutamyl 5-phosphate. ATP + L-Glutamate <=> ADP + L-Glutamyl 5-phosphate (R00239, EC 2.7.2.11). Catalysed by glutamate 5-kinase: Azoinq_04110.
(2) L-Glutamyl 5-phosphate => L-Glutamate 5-semialdehyde. L-Glutamate 5-semialdehyde + Orthophosphate + NADP+ <=> L-Glutamyl 5-phosphate + NADPH + H+ (R03313, EC 1.2.1.41). Catalysed by glutamate-5-semialdehyde dehydrogenase: Azoinq_09210.
(3) L-Glutamate 5-semialdehyde => (S)-1-Pyrroline-5-carboxylate. L-Glutamate 5-semialdehyde <=> (S)-1-Pyrroline-5-carboxylate + H2O (R03314). Non-enzymatic.
(4) (S)-1-Pyrroline-5-carboxylate => L-Proline. L-Proline + NADP+ <=> (S)-1-Pyrroline-5-carboxylate + NADPH + H+ (R01251, EC 1.5.1.2). Catalysed by pyrroline-5-carboxylate reductase: Azoinq_05805.

Arginine biosynthesis, ornithine => arginine (module M00844, complete in this genome):
(1) Carbamoyl phosphate + L-Ornithine => L-Citrulline. Carbamoyl phosphate + L-Ornithine <=> Orthophosphate + L-Citrulline (R01398, EC 2.1.3.3). Catalysed by ornithine carbamoyltransferase: argF (Azoinq_11575).
(2) L-Citrulline + L-Aspartate => N-(L-Arginino)succinate. ATP + L-Citrulline + L-Aspartate <=> AMP + Diphosphate + N-(L-Arginino)succinate (R01954, EC 6.3.4.5). Catalysed by argininosuccinate synthase: Azoinq_11580.
(3) N-(L-Arginino)succinate => L-Arginine + Fumarate. N-(L-Arginino)succinate <=> Fumarate + L-Arginine (R01086, EC 4.3.2.1). Catalysed by argininosuccinate lyase: argH (Azoinq_10100).

Cysteine biosynthesis, serine => cysteine (module M00021, complete in this genome):
(1) L-Serine => O-Acetyl-L-serine. L-Serine + Acetyl-CoA <=> O-Acetyl-L-serine + CoA (R00586, EC 2.3.1.30). Catalysed by serine O-acetyltransferase: cysE (Azoinq_14735).
(2) O-Acetyl-L-serine + Hydrogen sulfide => L-Cysteine. O-Acetyl-L-serine + Hydrogen sulfide <=> L-Cysteine + Acetate (R00897, EC 2.5.1.47). Catalysed by cysteine synthase: cysK (Azoinq_01375).

Cysteine biosynthesis, homocysteine + serine => cysteine (module M00338, complete in this genome):
(1) L-Serine + L-Homocysteine => L-Cystathionine. L-Serine + L-Homocysteine <=> L-Cystathionine + H2O (R01290, EC 4.2.1.22). Catalysed by cystathionine beta-synthase: Azoinq_02045.
(2) L-Cystathionine => L-Cysteine. L-Cystathionine + H2O <=> L-Cysteine + Ammonia + 2-Oxobutanoate (R01001, EC 4.4.1.1). Catalysed by cystathionine gamma-lyase: Azoinq_02050.

Methionine biosynthesis, aspartate => homoserine => methionine (module M00017, partly present):
(1) L-Aspartate => 4-Phospho-L-aspartate. Reaction R00480 (Azoinq_13345), as in step 1 of module M00016.
(2) 4-Phospho-L-aspartate => L-Aspartate 4-semialdehyde. Reaction R02291 (asd), as in step 2 of module M00016.
(3) L-Aspartate 4-semialdehyde => L-Homoserine. Reaction R01773 (Azoinq_01790), as in step 3 of module M00018. Alternatively: Reaction R01775 (Azoinq_01790), as in step 3 of module M00018.
(4) L-Homoserine => O-Succinyl-L-homoserine. Succinyl-CoA + L-Homoserine <=> CoA + O-Succinyl-L-homoserine (R01777, EC 2.3.1.46). Catalysed by homoserine O-acetyltransferase/O-succinyltransferase: Azoinq_06505.
(5) O-Succinyl-L-homoserine => L-Cystathionine. Reaction R03260.
(6) From the product of step 3: L-Homoserine => O-Phospho-L-homoserine. Reaction R01771 (thrH, Azoinq_08845), as in step 4 of module M00018.
(7) O-Phospho-L-homoserine => L-Cystathionine. Reaction R13363.
(8) L-Cystathionine => L-Homocysteine. L-Cystathionine + H2O <=> L-Homocysteine + Ammonia + Pyruvate (R01286, EC 4.4.1.13). Catalysed by cysteine-S-conjugate beta-lyase: Azoinq_11545.
(9) L-Homocysteine => L-Methionine. 5-Methyltetrahydrofolate + L-Homocysteine <=> Tetrahydrofolate + L-Methionine (R00946, EC 2.1.1.13). Catalysed by 5-methyltetrahydrofolate--homocysteine methyltransferase: metH (Azoinq_06740). Alternatively: 5-Methyltetrahydropteroyltri-L-glutamate + L-Homocysteine <=> Tetrahydropteroyltri-L-glutamate + L-Methionine (R04405, EC 2.1.1.14). Catalysed by 5-methyltetrahydropteroyltriglutamate--homocysteine methyltransferase: metE (Azoinq_08330).

Pentose phosphate pathway, non-oxidative phase, fructose-6P => ribose-5P (module M00007, partly present):
(1) D-Fructose 6-phosphate + D-Glyceraldehyde 3-phosphate <=> D-Erythrose 4-phosphate + D-Xylulose 5-phosphate (R01067, EC 2.2.1.1). Catalysed by transketolase: tkt (Azoinq_03745).
(2) D-Erythrose 4-phosphate + D-Fructose 6-phosphate <=> Sedoheptulose 7-phosphate + D-Glyceraldehyde 3-phosphate. Reaction R08575.
(3) Sedoheptulose 7-phosphate + D-Glyceraldehyde 3-phosphate <=> D-Ribose 5-phosphate + D-Xylulose 5-phosphate (R01641, EC 2.2.1.1). Catalysed by transketolase: tkt.
(4) D-Xylulose 5-phosphate <=> D-Ribulose 5-phosphate. D-Ribulose 5-phosphate <=> D-Xylulose 5-phosphate (R01529, EC 5.1.3.1). Catalysed by ribulose-phosphate 3-epimerase: rpe (Azoinq_04145).
(5) D-Ribulose 5-phosphate <=> D-Ribose 5-phosphate. D-Ribose 5-phosphate <=> D-Ribulose 5-phosphate (R01056, EC 5.3.1.6). Catalysed by ribose 5-phosphate isomerase A: rpiA (Azoinq_03670).

Isoleucine biosynthesis, pyruvate => 2-oxobutanoate (module M00535, partly present):
(1) Pyruvate => (R)-2-Methylmalate. Reaction R07399.
(2) (R)-2-Methylmalate => 2-Methylmaleate. (R)-2-Methylmalate <=> 2-Methylmaleate + H2O (R03896, EC 4.2.1.35). Catalysed by 3-isopropylmalate/(R)-2-methylmalate dehydratase large subunit: leuC (Azoinq_11830); 3-isopropylmalate/(R)-2-methylmalate dehydratase small subunit: leuD (Azoinq_11840).
(3) 2-Methylmaleate => D-erythro-3-Methylmalate. 2-Methylmaleate + H2O <=> D-erythro-3-Methylmalate (R03898, EC 4.2.1.35). Catalysed by 3-isopropylmalate/(R)-2-methylmalate dehydratase large subunit: leuC; 3-isopropylmalate/(R)-2-methylmalate dehydratase small subunit: leuD.
(4) D-erythro-3-Methylmalate => 2-Oxobutanoate. 2-Oxobutanoate + CO2 + NADH + H+ <=> D-erythro-3-Methylmalate + NAD+ (R00994, EC 1.1.1.85). Catalysed by 3-isopropylmalate dehydrogenase: leuB (Azoinq_11845).

Serine biosynthesis, glycerate-3P => serine (module M00020, partly present):
(1) 3-Phospho-D-glycerate <=> 3-Phosphonooxypyruvate. Reaction R01513.
(2) 3-Phosphonooxypyruvate <=> O-Phospho-L-serine. O-Phospho-L-serine + 2-Oxoglutarate <=> 3-Phosphonooxypyruvate + L-Glutamate (R04173, EC 2.6.1.52). Catalysed by phosphoserine aminotransferase: Azoinq_06590, serC (Azoinq_13245).
(3) O-Phospho-L-serine => L-Serine. O-Phospho-L-serine + H2O <=> L-Serine + Orthophosphate (R00582, EC 3.1.3.3). Catalysed by phosphoserine phosphatase: serB (Azoinq_14675); phosphoserine / homoserine phosphotransferase: thrH.

Formaldehyde assimilation, ribulose monophosphate pathway (module M00345, partly present):
(1) D-Ribulose 5-phosphate + Formaldehyde <=> D-arabino-Hex-3-ulose 6-phosphate. Reaction R05338.
(2) D-arabino-Hex-3-ulose 6-phosphate <=> D-Fructose 6-phosphate. Reaction R05339.
(3) D-Fructose 6-phosphate <=> D-Fructose 1,6-bisphosphate. ATP + D-Fructose 6-phosphate <=> ADP + D-Fructose 1,6-bisphosphate (R00756, EC 2.7.1.11). Catalysed by ATP-dependent phosphofructokinase / diphosphate-dependent phosphofructokinase: Azoinq_11530.
(4) D-Fructose 1,6-bisphosphate <=> D-Glyceraldehyde 3-phosphate. D-Fructose 1,6-bisphosphate <=> Glycerone phosphate + D-Glyceraldehyde 3-phosphate (R01068, EC 4.1.2.13). Catalysed by fructose-bisphosphate aldolase, class II: Azoinq_03845.

Further reactions:
- L-Threonine => 2-Oxobutanoate. L-Threonine <=> 2-Oxobutanoate + Ammonia (R00996, EC 4.3.1.19). Catalysed by threonine dehydratase: ilvA (Azoinq_07330).
- L-Methionine => S-Adenosyl-L-methionine. Orthophosphate + Diphosphate + S-Adenosyl-L-methionine <=> ATP + L-Methionine + H2O (R00177, EC 2.5.1.6). Catalysed by S-adenosylmethionine synthetase: Azoinq_05675.
- L-Arginine => L-Ornithine + Urea. L-Arginine + H2O <=> L-Ornithine + Urea (R00551, EC 3.5.3.1). Catalysed by arginase: Azoinq_07585.
- Prephenate => L-Arogenate. Oxaloacetate + L-Arogenate <=> L-Aspartate + Prephenate (R01731, EC 2.6.1.57). Catalysed by aromatic-amino-acid transaminase: Azoinq_14475.
- L-Arogenate => L-Phenylalanine. L-Arogenate <=> L-Phenylalanine + H2O + CO2 (R00691, EC 4.2.1.51). Catalysed by chorismate mutase / prephenate dehydratase: pheA.
- D-Ribose 5-phosphate => 5-Phospho-alpha-D-ribose 1-diphosphate. ATP + D-Ribose 5-phosphate <=> AMP + 5-Phospho-alpha-D-ribose 1-diphosphate (R01049, EC 2.7.6.1). Catalysed by ribose-phosphate pyrophosphokinase: Azoinq_09090.
- 3-Methyl-2-oxobutanoic acid => alpha-Isopropylmalate. alpha-Isopropylmalate + CoA <=> Acetyl-CoA + 3-Methyl-2-oxobutanoic acid + H2O (R01213, EC 2.3.3.13). Catalysed by 2-isopropylmalate synthase: Azoinq_03140, leuA (Azoinq_13370).
- alpha-Isopropylmalate => (2R,3S)-3-Isopropylmalate. (2R,3S)-3-Isopropylmalate <=> alpha-Isopropylmalate (R10170, EC 4.2.1.33). Catalysed by 3-isopropylmalate/(R)-2-methylmalate dehydratase large subunit: leuC; 3-isopropylmalate/(R)-2-methylmalate dehydratase small subunit: leuD.
- (2R,3S)-3-Isopropylmalate => 4-Methyl-2-oxopentanoate. (2R,3S)-3-Isopropylmalate + NAD+ <=> 4-Methyl-2-oxopentanoate + CO2 + NADH + H+ (R10052, EC 1.1.1.85). Catalysed by 3-isopropylmalate dehydrogenase: leuB.
- L-Glutamate => L-Glutamine. ATP + L-Glutamate + Ammonia <=> ADP + Orthophosphate + L-Glutamine (R00253, EC 6.3.1.2). Catalysed by glutamine synthetase: glnT (Azoinq_06655), glnA (Azoinq_09145).
- L-Glutamine => L-Glutamate. 2 L-Glutamate + NADP+ <=> L-Glutamine + 2-Oxoglutarate + NADPH + H+ (R00114, EC 1.4.1.13). Catalysed by glutamate synthase (NADPH) large chain: gltB (Azoinq_05530); glutamate synthase (NADPH) small chain: Azoinq_05525.
- Glycine <=> L-Serine. 5,10-Methylenetetrahydrofolate + Glycine + H2O <=> Tetrahydrofolate + L-Serine (R00945, EC 2.1.2.1). Catalysed by glycine hydroxymethyltransferase: Azoinq_04855.
- L-Serine => Pyruvate. L-Serine <=> Pyruvate + Ammonia (R00220, EC 4.3.1.19). Catalysed by threonine dehydratase: ilvA.
- 2-Oxoglutarate <=> L-Glutamate. L-Alanine + 2-Oxoglutarate <=> Pyruvate + L-Glutamate (R00258, EC 2.6.1.2). Catalysed by alanine-synthesizing transaminase: Azoinq_01800.
- (S)-1-Pyrroline-5-carboxylate => L-Proline. L-Proline + NAD+ <=> (S)-1-Pyrroline-5-carboxylate + NADH + H+ (R01248, EC 1.5.1.2). Catalysed by pyrroline-5-carboxylate reductase: Azoinq_05805.
- O-Phospho-L-serine => L-Cysteine. O-Phospho-L-serine + Hydrogen sulfide <=> L-Cysteine + Orthophosphate (R07274, EC 2.5.1.47). Catalysed by cysteine synthase: cysK.
- O-Acetyl-L-serine => S-Sulfo-L-cysteine. O-Acetyl-L-serine + Thiosulfate <=> S-Sulfo-L-cysteine + Acetate (R03132, EC 2.5.1.144). Catalysed by S-sulfo-L-cysteine synthase (O-acetyl-L-serine-dependent): cysM (Azoinq_13305).
- L-Histidinol => L-Histidine. L-Histidinol + 2 NAD+ + H2O <=> L-Histidine + 2 NADH + 2 H+ (R01158, EC 1.1.1.23). Catalysed by histidinol dehydrogenase: hisD.
- L-Leucine <=> 4-Methyl-2-oxopentanoate. L-Leucine + 2-Oxoglutarate <=> 4-Methyl-2-oxopentanoate + L-Glutamate (R01090, EC 2.6.1.42). Catalysed by branched-chain amino acid aminotransferase: Azoinq_02705.

Modules complete in this genome:
- Valine/isoleucine biosynthesis, pyruvate => valine / 2-oxobutanoate => isoleucine (M00019)
- Cysteine biosynthesis, serine => cysteine (M00021)
- Shikimate pathway, phosphoenolpyruvate + erythrose-4P => chorismate (M00022)
- Tryptophan biosynthesis, chorismate => tryptophan (M00023)
- Phenylalanine biosynthesis, chorismate => phenylpyruvate => phenylalanine (M00024)
- Tyrosine biosynthesis, chorismate => HPP => tyrosine (M00025)
- Histidine biosynthesis, PRPP => histidine (M00026)
- Ornithine biosynthesis, glutamate => ornithine (M00028)
- Cysteine biosynthesis, homocysteine + serine => cysteine (M00338)
- Citrate cycle, first carbon oxidation, oxaloacetate => 2-oxoglutarate (M00010)
- Glycolysis, core module involving three-carbon compounds (M00002)
- PRPP biosynthesis, ribose-5P => PRPP (M00005)
- Proline biosynthesis, glutamate => proline (M00015)
- Lysine biosynthesis, succinyl-DAP pathway, aspartate => lysine (M00016)
- Threonine biosynthesis, aspartate => homoserine => threonine (M00018)
- Isoleucine biosynthesis, threonine => 2-oxobutanoate => isoleucine (M00570)
- Leucine biosynthesis, 2-oxoisovalerate => 2-oxoisocaproate (M00432)
- Arginine biosynthesis, ornithine => arginine (M00844)
